Lactobacillus paracasei subsp. paracasei Lpp189 (Tjmoutinho/Lactobacillus): Glycerophospholipid metabolism
Organism: Lacticaseibacillus paracasei subsp. paracasei Lpp189
10 reactions and 9 genes.
The model file names no subsystems; reactions are grouped by the subsystem or pathway that their identifiers have in BiGG, VMH, KEGG or MetaCyc, so a group may be only a fragment of its pathway.

1. sn-Glycero-3-phosphocholine glycerophosphohydrolase (rxn00758_c), EC 3.1.4.2, 3.1.4.46
   H2O + Glycerophosphocholine -> H+ + Glycerol-3-phosphate + Choline  (cytosol)
   Genes: 1256203_._3_._peg_._1747 or 1256203_._3_._peg_._2441 or 1256203_._3_._peg_._548

2. sn-Glycerol-3-phosphate:NADP+ 2-oxidoreductase (rxn00612_c), EC 1.1.1.94
   NADP + Glycerol-3-phosphate <-> NADPH + H+ + Glycerone-phosphate  (cytosol)
   Genes: 1256203_._3_._peg_._1380 or 1256203_._3_._peg_._1380

3. sn-Glycerol-3-phosphate:NAD+ 2-oxidoreductase (rxn00611_c), EC 1.1.1.8, 1.1.1.94
   NAD + Glycerol-3-phosphate <-> NADH + H+ + Glycerone-phosphate  (cytosol)
   Genes: 1256203_._3_._peg_._1380 or 1256203_._3_._peg_._1380

4. Acyl-CoA:glycerone-phosphate O-acyltransferase (rxn05919_c), EC 2.3.1.42
   Glycerone-phosphate + Acyl-CoA <-> CoA + Acylglycerone phosphate  (cytosol)
   Genes: 1256203_._3_._peg_._1715

5. sn-Glycerol-3-phosphate:(acceptor) 2-oxidoreductase (rxn00616_c), EC 1.1.5.3, 1.1.99.5
   FAD + H+ + Glycerol-3-phosphate <-> Glycerone-phosphate + FADH2  (cytosol)
   Genes: 1256203_._3_._peg_._2596

6. sn-Glycero-3-phosphoethanolamine glycerophosphohydrolase (rxn01073_c), EC 3.1.4.2, 3.1.4.46
   H2O + Glycerophosphoethanolamine <-> H+ + Glycerol-3-phosphate + Aminoethanol  (cytosol)
   Genes: 1256203_._3_._peg_._1747 or 1256203_._3_._peg_._2441 or 1256203_._3_._peg_._548

7. CTP:sn-glycerol-3-phosphate cytidylyltransferase (rxn00621_c), EC 2.7.7.39
   CTP + Glycerol-3-phosphate -> PPi + CDPglycerol  (cytosol)

8. ethanolamine ammonia-lyase (acetaldehyde-forming) (rxn00539_c), EC 4.3.1.7
   Aminoethanol <-> NH3 + Acetaldehyde  (cytosol)
   Genes: 1256203_._3_._peg_._511

9. ATP:choline phosphotransferase (rxn00751_c), EC 2.7.1.32
   ATP + Choline <-> ADP + H+ + Phosphocholine  (cytosol)
   Genes: 1256203_._3_._peg_._1248

10. CTP:ethanolamine-phosphate cytidylyltransferase (rxn01479_c), EC 2.7.7.14
   CTP + Phosphoethanolamine <-> PPi + CDPethanolamine  (cytosol)
   Genes: 1256203_._3_._peg_._1998